Tyrosine metabolism - Staphylococcus aureus USA300-ISMMS1 (MRSA)
KEGG pathway saui00350
Organism: Staphylococcus aureus USA300-ISMMS1 (MRSA) (Prokaryotes > Bacteria > Bacilli > Staphylococcus)
Genes are placed on KEGG's reference pathway by orthology. The organism may not use every step.
Class: Metabolism > Amino acid metabolism

Reactions
- L-Tyrosine <=> 3-(4-Hydroxyphenyl)pyruvate. L-Tyrosine + 2-Oxoglutarate <=> 3-(4-Hydroxyphenyl)pyruvate + L-Glutamate (R00734, EC 2.6.1.9). Catalysed by histidinol-phosphate aminotransferase: AZ30_03765, AZ30_13990.
- 3,4-Dihydroxyphenylethyleneglycol <=> 3,4-Dihydroxymandelaldehyde. 3,4-Dihydroxyphenylethyleneglycol + NAD+ <=> 3,4-Dihydroxymandelaldehyde + NADH + H+ (R04880, EC 1.1.1.1). Catalysed by acetaldehyde dehydrogenase / alcohol dehydrogenase: AZ30_00780; alcohol dehydrogenase, propanol-preferring: adhP (AZ30_03105).
